Fatty acid oxidation in Homo sapiens (part 2 of 3)
Subsystem of model (SysBioChalmers/EnzymeConstrained_humanModels), a genome-scale metabolic model of Homo sapiens. It holds 388 reactions and 57 genes.

134. Beta Oxidation of Long Chain Fatty Acid (FAOXC2442246x), EC 4.2.1.74
   (9Z,12Z,15Z,18Z)-tetracosatetraenoyl-CoA + CoA + H2O + NAD+ + O2 => acetyl-CoA + H+ + H2O2 + NADH + (7Z,10Z,13Z,16Z)-docosatetraenoyl-CoA  (peroxisome)
   Genes: (ACAA1 and HSD17B4 and ACOX1) or (ACAA1 and EHHADH and ACOX1)

135. Beta Oxidation of Long Chain Fatty Acid (FAOXC2452253x), EC 4.2.1.74
   (9Z,12Z,15Z,18Z,21Z)-tetracosapentaenoyl-CoA + CoA + H2O + NAD+ + O2 => acetyl-CoA + H+ + H2O2 + NADH + (7Z,10Z,13Z,16Z,19Z)-docosapentaenoyl-CoA  (peroxisome)
   Genes: (ACAA1 and HSD17B4 and ACOX1) or (ACAA1 and EHHADH and ACOX1)

136. Beta Oxidation of Long Chain Fatty Acid (FAOXC2452256x), EC 4.2.1.74
   (6Z,9Z,12Z,15Z,18Z)-tetracosapentaenoyl-CoA + CoA + H2O + NAD+ + O2 => (4Z,7Z,10Z,13Z,16Z)-docosapentaenoyl-CoA + acetyl-CoA + H+ + H2O2 + NADH  (peroxisome)
   Genes: (ACAA1 and HSD17B4 and ACOX1) or (ACAA1 and EHHADH and ACOX1)

137. Beta Oxidation of Long Chain Fatty Acid (FAOXC2252053x), EC 4.2.1.74
   (4Z,7Z,10Z,13Z,16Z)-docosapentaenoyl-CoA + CoA + H2O + NAD+ + O2 => acetyl-CoA + H+ + H2O2 + NADH + (5Z,8Z,11Z,14Z,17Z)-eicosapentaenoyl-CoA  (peroxisome)
   Genes: (ACAA1 and HSD17B4 and ACOX1) or (ACAA1 and EHHADH and ACOX1)

138. Beta Oxidation of Long Chain Fatty Acid (FAOXC2051843x), EC 4.2.1.74
   CoA + H2O + NAD+ + (5Z,8Z,11Z,14Z,17Z)-eicosapentaenoyl-CoA => acetyl-CoA + H+ + NADH + (6Z,9Z,12Z,15Z)-octadecatetraenoyl-CoA  (peroxisome)
   Genes: (ACAA1 and EHHADH and ACOX1) or (ACAA1 and HSD17B4 and ACOX1)

139. Beta Oxidation of Long Chain Fatty Acid (FAOXC18480x), EC 4.2.1.74
   5 CoA + 5 H2O + 5 NAD+ + O2 + (6Z,9Z,12Z,15Z)-octadecatetraenoyl-CoA => 5 acetyl-CoA + 5 H+ + H2O2 + 5 NADH + octanoyl-CoA  (peroxisome)
   Genes: (ACAA1 and HSD17B4 and ACOX1) or (ACAA1 and EHHADH and ACOX1)

140. Fatty Acid Beta Oxidation (C8->C6), Peroxisomal (FAOXC8C6x)
   CoA + H2O + NAD+ + O2 + octanoyl-CoA => acetyl-CoA + H+ + H2O2 + hexanoyl-CoA + NADH  (peroxisome)
   Genes: ACAA1 and EHHADH and HSD17B4 and ACOX1
   Evidence: PMID 11411544

141. Fatty Acid Beta Oxidation (C6->C4), Peroxisomal (FAOXC6C4x)
   CoA + H2O + hexanoyl-CoA + NAD+ + O2 => acetyl-CoA + butyryl-CoA + H+ + H2O2 + NADH  (peroxisome)
   Genes: ACAA1 and EHHADH and HSD17B4 and ACOX1
   Evidence: PMID 11356164

142. Fatty Acid Beta Oxidation (C18:4->C16:4), Peroxisomal (FAOXC184C164x)
   CoA + H2O + NAD+ + O2 + (6Z,9Z,12Z,15Z)-octadecatetraenoyl-CoA => acetyl-CoA + H+ + H2O2 + NADH + 4,7,10,13-Hexadecatetraenoyl Coenzyme A  (peroxisome)
   Genes: ACAA1 and EHHADH and HSD17B4 and ACOX1
   Evidence: PMID 20558530

143. Fatty Acid Beta Oxidation (C16:4->C16:5), Peroxisomal (FAOXC164C165x)
   O2 + 4,7,10,13-Hexadecatetraenoyl Coenzyme A => H2O2 + 2,4,7,10,13-Hexadecapentaenoyl Coenzyme A  (peroxisome)
   Genes: ACOX1
   Evidence: PMID 18536048, 17458872

144. Fatty Acid Beta Oxidation (C16:5->C16:4), Peroxisomal (FAOXC165C164x)
   H+ + NADPH + 2,4,7,10,13-Hexadecapentaenoyl Coenzyme A => NADP+ + 3,7,10,13-Hexadecatetraenoyl Coenzyme A  (peroxisome)
   Genes: DECR2
   Evidence: PMID 11514237

145. Isomerization (C16:4), Peroxisomal (FAOXC164x)
   3,7,10,13-Hexadecatetraenoyl Coenzyme A => 2,7,10,13-Hexadecatetraenoyl Coenzyme A  (peroxisome)
   Genes: EHHADH or ECI2
   Evidence: PMID 2303409, 10419495

146. Fatty Acid Beta Oxidation (C16:4->C14:3), Peroxisomal (FAOXC164C143x)
   CoA + H2O + NAD+ + 2,7,10,13-Hexadecatetraenoyl Coenzyme A => acetyl-CoA + H+ + NADH + 5,8,11-Tetradecatrienoyl Coenzyme A  (peroxisome)
   Genes: ACAA1 and EHHADH and HSD17B4
   Evidence: PMID 7876265, 20558530

147. Fatty Acid Beta Oxidation (C14:3->C12:3), Peroxisomal (FAOXC143C123x)
   CoA + H2O + NAD+ + O2 + 5,8,11-Tetradecatrienoyl Coenzyme A => acetyl-CoA + H+ + H2O2 + NADH + 3,6,9-Dodecatrienoyl Coenzyme A  (peroxisome)
   Genes: ACAA1 and EHHADH and HSD17B4 and ACOX1
   Evidence: PMID 20558530

148. Isomerization (C12:3), Peroxisomal (FAOXC123x)
   3,6,9-Dodecatrienoyl Coenzyme A => 2,6,9-Dodecatrienoyl Coenzyme A  (peroxisome)
   Genes: EHHADH or ECI2
   Evidence: PMID 2303409, 10419495

149. Fatty Acid Beta Oxidation (C12:3->C10:2), Peroxisomal (FAOXC123C102x)
   CoA + H2O + NAD+ + 2,6,9-Dodecatrienoyl Coenzyme A => acetyl-CoA + H+ + NADH + 4,7-Decadienoyl Coenzyme A  (peroxisome)
   Genes: ACAA1 and EHHADH and HSD17B4
   Evidence: PMID 20558530, 20064629

150. Fatty Acid Beta Oxidation (C10:2->C10:3), Peroxisomal (FAOXC102C103x)
   O2 + 4,7-Decadienoyl Coenzyme A => H2O2 + 2,4,7-Decatrienoyl Coenzyme A  (peroxisome)
   Genes: ACOX1
   Evidence: PMID 18536048, 17458872

151. Fatty Acid Beta Oxidation (C10:3->C10:2), Peroxisomal (FAOXC103C102x)
   H+ + NADPH + 2,4,7-Decatrienoyl Coenzyme A => NADP+ + 3,7-Decadienoyl Coenzyme A  (peroxisome)
   Genes: DECR2
   Evidence: PMID 11514237

152. Isomerization (C10:2), Peroxisomal (FAOXC102x)
   3,7-Decadienoyl Coenzyme A => 2,7-Decadienoyl Coenzyme A  (peroxisome)
   Genes: EHHADH or ECI2
   Evidence: PMID 2303409, 10419495

153. Fatty Acid Beta Oxidation (C10:2->C8:1), Peroxisomal (FAOXC102C81x)
   CoA + H2O + NAD+ + 2,7-Decadienoyl Coenzyme A => acetyl-CoA + H+ + NADH + 5-Octenoyl Coenzyme A  (peroxisome)
   Genes: ACAA1 and EHHADH and HSD17B4
   Evidence: PMID 20558530

154. Fatty Acid Beta Oxidation (C8:1->C6:1), Peroxisomal (FAOXC81C61x)
   CoA + H2O + NAD+ + O2 + 5-Octenoyl Coenzyme A => acetyl-CoA + H+ + H2O2 + NADH + 3-Hexenoyl Coenzyme A  (peroxisome)
   Genes: ACAA1 and EHHADH and HSD17B4 and ACOX1
   Evidence: PMID 20558530

155. Isomerization (C6:1), Peroxisomal (FAOXC61x)
   3-Hexenoyl Coenzyme A => (2E)-hexenoyl-CoA  (peroxisome)
   Genes: EHHADH or ECI2
   Evidence: PMID 2303409, 10419495

156. Fatty Acid Beta Oxidation (C6:1->C4:0), Peroxisomal (FAOXC61C4x)
   (2E)-hexenoyl-CoA + CoA + H2O + NAD+ => acetyl-CoA + butyryl-CoA + H+ + NADH  (peroxisome)
   Genes: ACAA1 and EHHADH and HSD17B4
   Evidence: PMID 20064629

157. Fatty Acid Beta Oxidation (C22:5->C22:6), Peroxisomal (FAOXC225C226x)
   (4Z,7Z,10Z,13Z,16Z)-docosapentaenoyl-CoA + O2 => H2O2 + 2,4,7,10,13,16-Docosahexenoyl Coenzyme A  (peroxisome)
   Genes: ACOX1
   Evidence: PMID 18536048, 17458872

158. Fatty Acid Beta Oxidation (C22:6->C22:5), Peroxisomal (FAOXC226C225x)
   H+ + NADPH + 2,4,7,10,13,16-Docosahexenoyl Coenzyme A => NADP+ + 3,7,10,13,16-Docosapentenoyl Coenzyme A  (peroxisome)
   Genes: DECR2
   Evidence: PMID 11514237

159. Isomerization (C22:5), Peroxisomal (FAOXC225x)
   3,7,10,13,16-Docosapentenoyl Coenzyme A => 2,7,10,13,16-Docosapentenoyl Coenzyme A  (peroxisome)
   Genes: EHHADH or ECI2
   Evidence: PMID 2303409, 10419495

160. Fatty Acid Beta Oxidation (C22:5->C20:4), Peroxisomal (FAOXC225C204x)
   CoA + H2O + NAD+ + 2,7,10,13,16-Docosapentenoyl Coenzyme A => acetyl-CoA + H+ + NADH + 5,8,11,14-Eicosatetraenoyl Coenzyme A  (peroxisome)
   Genes: ACAA1 and EHHADH and HSD17B4
   Evidence: PMID 20064629

161. Fatty Acid Beta Oxidation (C20:4->C20:5), Peroxisomal (FAOXC204C205x)
   O2 + 5,8,11,14-Eicosatetraenoyl Coenzyme A => H2O2 + 2,5,8,11,14-Eicosapentaenoyl Coenzyme A  (peroxisome)
   Genes: ACOX1
   Evidence: PMID 18536048, 17458872

162. Fatty Acid Beta Oxidation (C20:5->C18:4), Peroxisomal (FAOXC205C184x)
   CoA + H2O + NAD+ + 2,5,8,11,14-Eicosapentaenoyl Coenzyme A => acetyl-CoA + H+ + NADH + 3,6,9,12-Octadecatetraenoyl Coenzyme A  (peroxisome)
   Genes: ACAA1 and EHHADH and HSD17B4
   Evidence: PMID 20064629

163. Isomerization (C18:4), Peroxisomal (FAOXC184x)
   3,6,9,12-Octadecatetraenoyl Coenzyme A => 2,6,9,12-Octadecatetraenoyl Coenzyme A  (peroxisome)
   Genes: EHHADH or ECI2
   Evidence: PMID 2303409, 10419495

164. Fatty Acid Beta Oxidation (C18:4->C16:3), Peroxisomal (FAOXC184C163x)
   CoA + H2O + NAD+ + 2,6,9,12-Octadecatetraenoyl Coenzyme A => acetyl-CoA + H+ + NADH + 4,7,10-Hexadecatrienoyl Coenzyme A  (peroxisome)
   Genes: ACAA1 and EHHADH and HSD17B4
   Evidence: PMID 20064629

165. Fatty Acid Beta Oxidation (C16:3->C16:4), Peroxisomal (FAOXC163C164x)
   O2 + 4,7,10-Hexadecatrienoyl Coenzyme A => H2O2 + 2,4,7,10-Hexadecatetraenoyl Coenzyme A  (peroxisome)
   Genes: ACOX1
   Evidence: PMID 18536048, 17458872

166. Fatty Acid Beta Oxidation (C16:4->C16:3), Peroxisomal (FAOXC164C163x)
   H+ + NADPH + 2,4,7,10-Hexadecatetraenoyl Coenzyme A => NADP+ + 3,7,10-Hexadecatrienoyl Coenzyme A  (peroxisome)
   Genes: DECR2
   Evidence: PMID 11514237

167. Isomerization (C16:3), Peroxisomal (FAOXC163x)
   3,7,10-Hexadecatrienoyl Coenzyme A => 2,7,10-Hexadecatrienoyl Coenzyme A  (peroxisome)
   Genes: EHHADH or ECI2
   Evidence: PMID 2303409, 10419495

168. Fatty Acid Beta Oxidation (C16:3->C14:2), Peroxisomal (FAOXC163C142x)
   CoA + H2O + NAD+ + 2,7,10-Hexadecatrienoyl Coenzyme A => acetyl-CoA + H+ + NADH + 5,8-Tetradecadienoyl Coenzyme A  (peroxisome)
   Genes: ACAA1 and EHHADH and HSD17B4
   Evidence: PMID 20558530

169. Fatty Acid Beta Oxidation (C14:2->C12:2), Peroxisomal (FAOXC142C122x)
   CoA + H2O + NAD+ + O2 + 5,8-Tetradecadienoyl Coenzyme A => acetyl-CoA + H+ + H2O2 + NADH + 3,6-Dodecadienoyl Coenzyme A  (peroxisome)
   Genes: ACAA1 and EHHADH and HSD17B4 and ACOX1
   Evidence: PMID 20558530

170. Isomerization (C12:2), Peroxisomal (FAOXC122x)
   3,6-Dodecadienoyl Coenzyme A => 2,6-Dodecadienoyl Coenzyme A  (peroxisome)
   Genes: EHHADH or ECI2
   Evidence: PMID 2303409, 10419495

171. Fatty Acid Beta Oxidation (C12:2->C10:1), Peroxisomal (FOAXC122C101x)
   CoA + H2O + NAD+ + 2,6-Dodecadienoyl Coenzyme A => 4-cis-decenoyl-CoA + acetyl-CoA + H+ + NADH  (peroxisome)
   Genes: ACAA1 and EHHADH and HSD17B4
   Evidence: PMID 20558530

172. RE1519X, EC 1.3.99.13
   4-cis-decenoyl-CoA + FAD <=> 2-trans-4-cis-decadienoyl-CoA + FADH2  (peroxisome)
   Genes: ACOX3 or ACOX1
   Evidence: PMID 10407780, 11356167, 8973539

173. Fatty Acid Beta Oxidation (C10:2->C10:1), Peroxisomal (FAOXC102C101x)
   2-trans-4-cis-decadienoyl-CoA + H+ + NADPH => NADP+ + trans-3-decenoyl-CoA  (peroxisome)
   Genes: DECR2
   Evidence: PMID 11514237

174. Fatty Acid Beta Oxidation (C10:1->C10:2), Peroxisomal (FAOXC101C102x)
   4-cis-decenoyl-CoA + O2 => 2-trans-4-cis-decadienoyl-CoA + H2O2  (peroxisome)
   Genes: ACOX1
   Evidence: PMID 18536048, 17458872

175. Beta Oxidation of Long Chain Fatty Acid (FAOXC246226x), EC 4.2.1.74
   (6Z,9Z,12Z,15Z,18Z,21Z)-tetracosahexaenoyl-CoA + CoA + H2O + NAD+ + O2 => (4Z,7Z,10Z,13Z,16Z,19Z)-docosahexaenoyl-CoA + acetyl-CoA + H+ + H2O2 + NADH  (peroxisome)
   Genes: (ACAA1 and HSD17B4 and ACOX1) or (ACAA1 and EHHADH and ACOX1)

176. Beta Oxidation of Long Chain Fatty Acid (FAOXC226205x), EC 4.2.1.74
   (4Z,7Z,10Z,13Z,16Z,19Z)-docosahexaenoyl-CoA + CoA + H2O + NAD+ => acetyl-CoA + H+ + NADH + (5Z,8Z,11Z,14Z,17Z)-eicosapentaenoyl-CoA  (peroxisome)
   Genes: (ACAA1 and HSD17B4 and ACOX1) or (ACAA1 and EHHADH and ACOX1)

177. Beta Oxidation of Long Chain Fatty Acid (FAOXC260240x), EC 4.2.1.74
   CoA + H2O + hexacosanoyl-CoA + NAD+ + O2 => acetyl-CoA + H+ + H2O2 + NADH + tetracosanoyl-CoA  (peroxisome)
   Genes: (ACAA1 and HSD17B4 and ACOX1) or (ACAA1 and EHHADH and ACOX1)

178. Beta Oxidation of Long Chain Fatty Acid (FAOXC240200x), EC 4.2.1.74
   2 CoA + 2 H2O + 2 NAD+ + 2 O2 + tetracosanoyl-CoA => 2 acetyl-CoA + eicosanoyl-CoA + 2 H+ + 2 H2O2 + 2 NADH  (peroxisome)
   Genes: (ACAA1 and HSD17B4 and ACOX1) or (ACAA1 and EHHADH and ACOX1)

179. Beta Oxidation of Long Chain Fatty Acid (FAOXC200180x), EC 4.2.1.74
   CoA + eicosanoyl-CoA + H2O + NAD+ + O2 => acetyl-CoA + H+ + H2O2 + NADH + stearoyl-CoA  (peroxisome)
   Genes: (ACAA1 and HSD17B4 and ACOX1) or (ACAA1 and EHHADH and ACOX1)

180. Beta Oxidation of Long Chain Fatty Acid (FAOXC180x), EC 2.3.1.16
   CoA + H2O + NAD+ + O2 + stearoyl-CoA => acetyl-CoA + H+ + H2O2 + NADH + palmitoyl-CoA  (peroxisome)
   Genes: (ACAA1 and HSD17B4 and ACOX1) or (ACAA1 and EHHADH and ACOX1)

181. Beta Oxidation of Long Chain Fatty Acid (FAOXC16080x), EC 4.2.1.74
   4 CoA + 4 H2O + 4 NAD+ + 4 O2 + palmitoyl-CoA => 4 acetyl-CoA + 4 H+ + 4 H2O2 + 4 NADH + octanoyl-CoA  (peroxisome)
   Genes: (ACAA1 and HSD17B4 and ACOX1) or (ACAA1 and EHHADH and ACOX1)

182. Palmitoyl Coenzyme A:L-Carnitine O-Palmitoyltransferase (r0437), EC 2.3.1.21
   L-carnitine + palmitoyl-CoA <=> CoA + L-palmitoylcarnitine  (peroxisome)
   Genes: CPT1A and CPT2
   Evidence: PMID 1735445, 1988962, 2355017, 6361812, 7892212

183. Fatty Acid Beta Oxidation (C16->C14), Peroxisomal (FAOXC16C14x)
   CoA + H2O + NAD+ + O2 + palmitoyl-CoA => acetyl-CoA + H+ + H2O2 + myristoyl-CoA + NADH  (peroxisome)
   Genes: ACAA1 and EHHADH and HSD17B4 and ACOX1
   Evidence: PMID 11411544, 7876265

184. Fatty Acid Beta Oxidation (C14->C12), Peroxisomal (FAOXC14C12x)
   CoA + H2O + myristoyl-CoA + NAD+ + O2 => acetyl-CoA + H+ + H2O2 + lauroyl-CoA + NADH  (peroxisome)
   Genes: ACAA1 and EHHADH and HSD17B4 and ACOX1
   Evidence: PMID 11411544

185. Fatty Acid Beta Oxidation (C12->C10), Peroxisomal (FAOXC12C10x)
   CoA + H2O + lauroyl-CoA + NAD+ + O2 => acetyl-CoA + decanoyl-CoA + H+ + H2O2 + NADH  (peroxisome)
   Genes: ACAA1 and EHHADH and HSD17B4 and ACOX1
   Evidence: PMID 11411544

186. Fatty Acid Beta Oxidation (C10->C8), Peroxisomal (FAOXC10C8x)
   CoA + decanoyl-CoA + H2O + NAD+ + O2 => acetyl-CoA + H+ + H2O2 + NADH + octanoyl-CoA  (peroxisome)
   Genes: ACAA1 and EHHADH and HSD17B4 and ACOX1
   Evidence: PMID 11411544

187. Fatty Acid Beta Oxidation (C24->C22), Peroxisomal (FAOXC24C22x)
   CoA + H2O + NAD+ + O2 + tetracosanoyl-CoA => acetyl-CoA + docosanoyl-CoA + H+ + H2O2 + NADH  (peroxisome)
   Genes: ACAA1 and EHHADH and HSD17B4 and ACOX1

188. Fatty Acid Beta Oxidation (C22->C20), Peroxisomal (FAOXC22C20x)
   CoA + docosanoyl-CoA + H2O + NAD+ + O2 => acetyl-CoA + eicosanoyl-CoA + H+ + H2O2 + NADH  (peroxisome)
   Genes: ACAA1 and EHHADH and HSD17B4 and ACOX1
   Evidence: PMID 11124748

189. Heptadecanoate Transport into the Mitochondria (HPDCACRNt), EC 1.1.1.88
   heptadecanoylcarnitine [cytosol] <=> heptadecanoylcarnitine [mitochondria]
   Genes: SLC25A20
   Evidence: PMID 14598172

190. Lecithin-Cholesterol Acyltransferase (LCAT1e), EC 2.3.1.43
   cholesterol + PC-LD pool => cholesterol-ester pool + 2-lysolecithin pool  (extracellular)
   Genes: LCAT
   Evidence: PMID 11435418, 11966470

191. Transport into the Mitochondria (Carnitine) (LNELDCCRNt), EC 4.4.1.5
   (6Z,9Z)-octadecadienoylcarnitine [cytosol] <=> (6Z,9Z)-octadecadienoylcarnitine [mitochondria]
   Genes: SLC25A20

192. Transport into the Mitochondria (Carnitine) (LNLCCRNt)
   linoleic-carnitine [cytosol] <=> linoleic-carnitine [mitochondria]
   Genes: SLC25A20

193. Carnitine O-Palmitoyltransferase (LNLNCACPT1), EC 2.3.1.21
   L-carnitine + linolenoyl-CoA <=> CoA + Alpha-Linolenyl Carnitine  (cytosol)
   Genes: CPT1A or CPT1B

194. Transport into the Mitochondria (Carnitine) (LNLNCACRNt)
   Alpha-Linolenyl Carnitine [cytosol] <=> Alpha-Linolenyl Carnitine [mitochondria]
   Genes: SLC25A20

195. Transport into the Mitochondria (Carnitine) (LNLNCGCRNt)
   gamma-linolenoylcarnitine [cytosol] <=> gamma-linolenoylcarnitine [mitochondria]
   Genes: SLC25A20

196. Lipase, Extracellular (LPS3e), EC 3.1.1.23
   H2O + 1-acylglycerol-3P-LD-TG1 pool => glycerol + H+ + R Total 2 Position  (extracellular)
   Genes: LIPC
   Evidence: PMID 14630921

197. Transport into the Mitochondria from Cytosol (Carnitine) (PCRNtm)
   O-propanoylcarnitine [cytosol] <=> O-propanoylcarnitine [mitochondria]
   Genes: SLC25A20
   Evidence: PMID 7654220

198. Pentadecanoate Transport into the Mitochondria (PTDCACRNt), EC 4.2.1.17
   pentadecanoylcarnitine [cytosol] <=> pentadecanoylcarnitine [mitochondria]
   Genes: SLC25A20
   Evidence: PMID 14598172

199. Carnitine Fatty-Acyl Transferase (RTOTAL2CRNCPT1), EC 2.3.1.21
   L-carnitine + R Total 2 Coenzyme A <=> CoA + R Total 2 Carnitine  (cytosol)
   Genes: CPT1A or CPT1B
   Evidence: PMID 1988962

200. R Group Transport into the Mitochondria (RTOTAL2CRNt), EC 1.7.14.1
   R Total 2 Carnitine [cytosol] <=> R Total 2 Carnitine [mitochondria]
   Genes: SLC25A20
   Evidence: PMID 14598172

201. Carnitine Fatty-Acyl Transferase (RTOTAL3CRNCPT1), EC 2.3.1.21
   L-carnitine + R Total 3 Coenzyme A <=> CoA + R Total 3 Carnitine  (cytosol)
   Genes: CPT1A or CPT1B
   Evidence: PMID 1988962

202. R Group Transport into the Mitochondria (RTOTAL3CRNt), EC 5.3.1.6
   R Total 3 Carnitine [cytosol] <=> R Total 3 Carnitine [mitochondria]
   Genes: SLC25A20
   Evidence: PMID 14598172

203. Carnitine Fatty-Acyl Transferase (RTOTALCRNCPT1), EC 2.3.1.21
   L-carnitine + R Total Coenzyme A <=> CoA + R Total Carnitine  (cytosol)
   Genes: CPT1A or CPT1B
   Evidence: PMID 1988962

204. R Group Transport into the Mitochondria (RTOTALCRNt)
   R Total Carnitine [cytosol] <=> R Total Carnitine [mitochondria]
   Genes: SLC25A20
   Evidence: PMID 14598172

205. Transport into the Mitochondria (Carnitine) (STRDNCCRNt), EC 2.4.99.7
   (6Z,9Z,12Z,15Z)-octadecatetraenoylcarnitine [cytosol] <=> (6Z,9Z,12Z,15Z)-octadecatetraenoylcarnitine [mitochondria]
   Genes: SLC25A20

206. Transport into the Mitochondria (Carnitine) (TETPENT3CRNt)
   (9Z,12Z,15Z,18Z,21Z)-tetracosapentaenoylcarnitine [cytosol] <=> (9Z,12Z,15Z,18Z,21Z)-tetracosapentaenoylcarnitine [mitochondria]
   Genes: SLC25A20

207. Transport into the Mitochondria (Carnitine) (TETPENT6CRNt), EC 3.6.1.15
   (6Z,9Z,12Z,15Z,18Z)-tetracosapentaenoylcarnitine [cytosol] <=> (6Z,9Z,12Z,15Z,18Z)-tetracosapentaenoylcarnitine [mitochondria]
   Genes: SLC25A20

208. Transport into the Mitochondria (Carnitine) (TETTET6CRNt)
   (9Z,12Z,15Z,18Z)-tetracosatetraenoylcarnitine [cytosol] <=> (9Z,12Z,15Z,18Z)-tetracosatetraenoylcarnitine [mitochondria]
   Genes: SLC25A20

209. Transport into the Mitochondria (Carnitine) (TMNDNCCRNt), EC 1.11.1.7
   (5Z,8Z,11Z,14Z,17Z)-eicosapentaenoylcarnitine [cytosol] <=> (5Z,8Z,11Z,14Z,17Z)-eicosapentaenoylcarnitine [mitochondria]
   Genes: SLC25A20

210. Palmitoyl Coenzyme A:L-Carnitine O-Palmitoyltransferase (r0440), EC 2.3.1.21
   L-carnitine + linoleoyl-CoA => CoA + linoleic-carnitine  (peroxisome)
   Genes: CPT1A and CPT2
   Evidence: PMID 1735445, 1988962, 2355017, 6361812, 7892212

211. Long-Chain-Fatty-Acid---Coa Ligase (r1251), EC 6.2.1.3
   ATP + CoA + palmitolate => AMP + PPi + (2E)-hexadecenoyl-CoA  (endoplasmic reticulum)
   Genes: ACSL4 or ACSL3 or SLC27A2 or ACSL1 or ACSL5
   Evidence: PMID 8584017

212. Long-Chain-Fatty-Acid---Coa Ligase (r1252), EC 6.2.1.3
   ATP + CoA + palmitolate => AMP + PPi + (2E)-hexadecenoyl-CoA  (cytosol)
   Genes: ACSL4 or ACSL3 or SLC27A2 or ACSL1 or ACSL5
   Evidence: PMID 8584017

213. Carnitine O-Palmitoyltransferase (C161CPT12), EC 2.3.1.21
   L-carnitine + (2E)-hexadecenoyl-CoA <=> CoA + hexadecenoylcarnitine(9)  (cytosol)
   Genes: CPT1A or CPT1B

214. C161 Transport into the Mitochondria (C161CRN2t), EC 2.3.1.21
   hexadecenoylcarnitine(9) [cytosol] <=> hexadecenoylcarnitine(9) [mitochondria]
   Genes: SLC25A20

215. Long-Chain-Fatty-Acid---Coa Ligase (r1253), EC 6.2.1.3
   ATP + CoA + 8 H+ + stearidonic acid => AMP + PPi + stearoyl-CoA  (endoplasmic reticulum)
   Genes: ACSL4 or ACSL3 or SLC27A2 or ACSL1 or ACSL5
   Evidence: PMID 8584017

216. Long-Chain-Fatty-Acid---Coa Ligase (r1259), EC 6.2.1.3
   ATP + CoA + linolenate => AMP + gamma-linolenoyl-CoA + PPi  (endoplasmic reticulum)
   Genes: ACSL4 or ACSL3 or SLC27A2 or ACSL1 or ACSL5
   Evidence: PMID 8584017

217. Long-Chain-Acyl Coenzyme A Dehydrogenase (r1481), EC 2.3.1.86
   3-oxooleoyl-CoA + CoA => acetyl-CoA + palmitoleoyl-CoA  (mitochondria)
   Genes: (HADHB and ACAA2) or (ACAA1 and HADHB)

218. RE1516X, EC 1.3.99.13
   FAD + linoleoyl-CoA <=> FADH2 + trans,cis,cis-2,9,12-octadecatrienoyl-CoA  (peroxisome)
   Genes: ACOX3 or ACOX1
   Evidence: PMID 10407780, 11356167, 8973539

219. RE1517X, EC 1.3.99.13
   cis,cis-palmito-7,10-dienoyl-CoA + FAD <=> FADH2 + trans,cis,cis-2,7,10-hexadecatrienoyl-CoA  (peroxisome)
   Genes: ACOX3 or ACOX1
   Evidence: PMID 10407780, 11356167, 8973539

220. RE1518X, EC 1.3.99.13
   cis,cis-myristo-5,8-dienoyl-CoA + FAD <=> FADH2 + trans-2-cis,cis-5,8-tetradecatrienoyl-CoA  (peroxisome)
   Genes: ACOX3 or ACOX1
   Evidence: PMID 10407780, 11356167, 8973539

221. Dodecenoyl Coenzyme A Isomerase (RE1573X), EC 5.3.3.8
   cis,cis-3,6-dodecadienoyl-CoA <=> trans,cis-lauro-2,6-dienoyl-CoA  (peroxisome)
   Genes: EHHADH or ECI2
   Evidence: PMID 10407780

222. Long-Chain-Fatty-Acid- Coenzyme A Ligase (RE2912M), EC 6.2.1.3
   ATP + CoA + palmitolate => AMP + palmitoleoyl-CoA + PPi  (mitochondria)
   Genes: ACSL4 or ACSL3 or ACSL1 or ACSL5
   Evidence: PMID 10479480, 9784915

223. RE2913X, EC 1.3.99.3
   FAD + palmitoleoyl-CoA <=> FADH2 + trans,cis-hexadeca-2,9-dienoyl-CoA  (peroxisome)
   Genes: ACOX3 or ACOX1
   Evidence: PMID 1047780, 11135616, 8973539

224. RE2914X, EC 1.3.99.3
   (7Z)-tetradecenoyl-CoA + FAD <=> FADH2 + trans,cis-myristo-2,7-dienoyl-CoA  (peroxisome)
   Genes: ACOX3 or ACOX1
   Evidence: PMID 1047780, 11135616, 8973539

225. Acyl Coenzyme A Oxidase (RE2998M), EC 1.3.3.6
   cis,cis-myristo-5,8-dienoyl-CoA + O2 => H2O2 + trans-2-cis,cis-5,8-tetradecatrienoyl-CoA  (mitochondria)
   Genes: ACOX1
   Evidence: PMID 10407780, 7775433

226. Dodecenoyl Coenzyme A Isomerase (RE2999M), EC 5.3.3.8
   trans-2-cis,cis-5,8-tetradecatrienoyl-CoA <=> (3E,5Z,8Z)-Tetradecatrienoyl Coenzyme A  (mitochondria)
   Genes: EHHADH or ECI1 or ECI2
   Evidence: PMID 10407780, 7775433

227. RE3000M, EC 2.3.1.16
   (3E,5Z,8Z)-Tetradecatrienoyl Coenzyme A <=> Trans-2-Cis,Cis-4,8-Tetradecatrienoyl Coenzyme A  (mitochondria)
   Genes: ECH1
   Evidence: PMID 10407780, 7775433

228. 2,4-Dienoyl Coenzyme A Reductase (NADPH) (RE3001M), EC 1.3.1.34
   H+ + NADPH + Trans-2-Cis,Cis-4,8-Tetradecatrienoyl Coenzyme A <=> NADP+ + Trans-3-Cis-8-Tetradecadienoyl Coenzyme A  (mitochondria)
   Genes: DECR1
   Evidence: PMID 10407780, 7775433

229. Dodecenoyl Coenzyme A Isomerase (RE3003M), EC 5.3.3.8
   Trans-2-Cis-8-Tetradecadienoyl Coenzyme A <=> Trans-3-Cis-8-Tetradecadienoyl Coenzyme A  (mitochondria)
   Genes: EHHADH or ECI1 or ECI2
   Evidence: PMID 10407780, 7775433

230. Enoyl Coenzyme A Hydratase (RE3004M), EC 4.2.1.17
   H2O + Trans-2-Cis-8-Tetradecadienoyl Coenzyme A <=> (3S)-3-Hydroxy-Cis-8-Tetradecenoyl Coenzyme A  (mitochondria)
   Genes: HADHA or EHHADH or ECHS1 or HADHB
   Evidence: PMID 10407780, 7775433

231. 3-Hydroxyacyl Coenzyme A Dehydrogenase (RE3005M), EC 1.1.1.35
   NAD+ + (3S)-3-Hydroxy-Cis-8-Tetradecenoyl Coenzyme A <=> H+ + NADH + 3-Oxo-Cis-8-Tetradecenoyl Coenzyme A  (mitochondria)
   Genes: HSD17B10 or EHHADH or HSD17B4 or HADH
   Evidence: PMID 10407780, 7775433

232. Phytanate- Coenzyme A Ligase (RE3075X), EC 6.2.1.24
   ATP + CoA + phytanic acid <=> AMP + PPi + 3(S)-Phytanoyl Coenzyme A  (peroxisome)
   Genes: SLC27A2
   Evidence: PMID 11356164

233. Phytanoyl Coenzyme A Dioxygenase (RE3066X), EC 1.14.11.18
   AKG + O2 + 3(S)-Phytanoyl Coenzyme A => CO2 + succinate + 3(S)-2-Hydroxyphytanoyl Coenzyme A  (peroxisome)
   Genes: PHYH
   Evidence: PMID 8954107

234. RE3072X, EC 1.2.1.3
   3(S)-2-Hydroxyphytanoyl Coenzyme A <=> 2(S)-pristanal + formyl-CoA  (peroxisome)
   Genes: HACL1
   Evidence: PMID 10468558

235. RE3110R, EC 3.3.2.9
   (6Z,9Z,12Z,15Z)-octadecatetraenoyl-CoA + H+ + malonyl-CoA => CO2 + CoA + 3-keto-eicosa-8,11,14,17-all-cis-tetraenoyl-CoA  (endoplasmic reticulum)
   Genes: ELOVL5 or ELOVL1 or ELOVL6 or ELOVL2
   Evidence: PMID 10970790

236. RE3112R, EC 3.1.3.59
   H+ + NADPH + 3-keto-eicosa-8,11,14,17-all-cis-tetraenoyl-CoA <=> NADP+ + 3(S)-hydroxy-all-cis-8,11,14,17-eicosatetraenoyl-CoA  (endoplasmic reticulum)
   Genes: ELOVL1
   Evidence: PMID 10970790

237. RE3113R
   3(S)-hydroxy-all-cis-8,11,14,17-eicosatetraenoyl-CoA <=> H2O + eicosa-(2E,8Z,11Z,14Z,17Z)-pentaenoyl-CoA  (endoplasmic reticulum)
   Genes: ELOVL1
   Evidence: PMID 10970790

238. RE3106R
   H+ + NADPH + eicosa-(2E,8Z,11Z,14Z,17Z)-pentaenoyl-CoA <=> (8Z,11Z,14Z,17Z)-eicosatetraenoyl-CoA + NADP+  (endoplasmic reticulum)
   Genes: ELOVL1
   Evidence: PMID 10970790

239. RE3170R
   (8Z,11Z,14Z,17Z)-eicosatetraenoyl-CoA + H+ + malonyl-CoA => CO2 + CoA + 3-oxo-docosa-10,13,16,19-all-cis-tetraenoyl-CoA  (endoplasmic reticulum)
   Genes: ELOVL5 or ELOVL1 or ELOVL6 or ELOVL2
   Evidence: PMID 10970790

240. RE3171R, EC 6.2.1.3
   H+ + NADPH + 3-oxo-docosa-10,13,16,19-all-cis-tetraenoyl-CoA <=> NADP+ + 3(S)-hydroxy-docosa-10,13,16,19-all-cis-tetraenoyl-CoA  (endoplasmic reticulum)
   Genes: ELOVL1
   Evidence: PMID 10970790

241. RE3172R
   3(S)-hydroxy-docosa-10,13,16,19-all-cis-tetraenoyl-CoA <=> H2O + trans,cis,cis,cis,cis-2,10,13,16,19-docosapentaenoyl-CoA  (endoplasmic reticulum)
   Genes: ELOVL1
   Evidence: PMID 10970790

242. RE3169R, EC 1.1.1.35
   H+ + NADPH + trans,cis,cis,cis,cis-2,10,13,16,19-docosapentaenoyl-CoA <=> 10,13,16,19-docosatetraenoyl-CoA + NADP+  (endoplasmic reticulum)
   Genes: ELOVL1
   Evidence: PMID 10970790

243. RE3174R
   10,13,16,19-docosatetraenoyl-CoA + H+ + malonyl-CoA => CO2 + CoA + 3-oxo-tetracosa-12,15,18,21-all-cis-tetraenoyl-CoA  (endoplasmic reticulum)
   Genes: ELOVL5 or ELOVL1 or ELOVL6 or ELOVL2
   Evidence: PMID 10970790

244. RE3175R
   H+ + NADPH + 3-oxo-tetracosa-12,15,18,21-all-cis-tetraenoyl-CoA <=> NADP+ + 3(S)-hydroxy-tetracosa-12,15,18,21-all-cis-tetraenoyl-CoA  (endoplasmic reticulum)
   Genes: ELOVL1
   Evidence: PMID 10970790

245. RE3176 (RE3176R)
   3(S)-hydroxy-tetracosa-12,15,18,21-all-cis-tetraenoyl-CoA <=> H2O + trans,cis,cis,cis,cis-2,12,15,18,21-tetracosapentaenoyl-CoA  (endoplasmic reticulum)
   Genes: ELOVL1
   Evidence: PMID 10970790

246. RE3173 (RE3173R)
   H+ + NADPH + trans,cis,cis,cis,cis-2,12,15,18,21-tetracosapentaenoyl-CoA <=> 12,15,18,21-tetracosatetraenoyl-CoA + NADP+  (endoplasmic reticulum)
   Genes: ELOVL1
   Evidence: PMID 10970790

247. RE3120R, EC 1.2.1.48
   (5Z,8Z,11Z,14Z,17Z)-eicosapentaenoyl-CoA + H+ + malonyl-CoA => CO2 + CoA + 3-oxo-docosa-7,10,13,16,19-all-cis-pentaenoyl-CoA  (endoplasmic reticulum)
   Genes: ELOVL5 or ELOVL1 or ELOVL6 or ELOVL2
   Evidence: PMID 10970790

248. RE3121R, EC 6.2.1.24
   H+ + NADPH + 3-oxo-docosa-7,10,13,16,19-all-cis-pentaenoyl-CoA <=> NADP+ + 3(S)-hydroxy-docosa-7,10,13,16,19-all-cis-pentaenoyl-CoA  (endoplasmic reticulum)
   Genes: ELOVL1
   Evidence: PMID 10970790

249. RE3122R, EC 1.2.1.48
   3(S)-hydroxy-docosa-7,10,13,16,19-all-cis-pentaenoyl-CoA <=> H2O + 2-trans-7,10,13,16,19-all-cis-docosahexaenoyl-CoA  (endoplasmic reticulum)
   Genes: ELOVL1
   Evidence: PMID 10970790

250. RE3119R, EC 1.14.11.18
   H+ + NADPH + 2-trans-7,10,13,16,19-all-cis-docosahexaenoyl-CoA <=> (7Z,10Z,13Z,16Z,19Z)-docosapentaenoyl-CoA + NADP+  (endoplasmic reticulum)
   Genes: ELOVL1
   Evidence: PMID 10970790

251. RE3147R
   (4Z,7Z,10Z,13Z,16Z,19Z)-docosahexaenoyl-CoA + 3 H+ + NADPH <=> (7Z,10Z,13Z,16Z)-docosatetraenoyl-CoA + NADP+  (endoplasmic reticulum)
   Genes: ELOVL1
   Evidence: PMID 10970790

252. RE3148C
   (7Z,10Z,13Z,16Z)-docosatetraenoyl-CoA + malonyl-CoA => 3-oxo-tetracosa-9,12,15,18,21-all-cis-pentaenoyl-CoA + CO2 + CoA + H+  (cytosol)
   Genes: ELOVL5 or ELOVL6 or ELOVL2
   Evidence: PMID 10970790

253. RE3161R
   H+ + linoleoyl-CoA + malonyl-CoA => CO2 + CoA + 3-oxoeicosa-cis,cis-11,14-dienoyl-CoA  (endoplasmic reticulum)
   Genes: ELOVL5 or ELOVL1 or ELOVL6 or ELOVL2
   Evidence: PMID 10970790

254. RE3162R
   H+ + NADPH + 3-oxoeicosa-cis,cis-11,14-dienoyl-CoA <=> NADP+ + (3S)-hydroxy-eicosa-cis,cis-11,14-dienoyl-CoA  (endoplasmic reticulum)
   Genes: ELOVL1
   Evidence: PMID 10970790

255. RE3163R
   (3S)-hydroxy-eicosa-cis,cis-11,14-dienoyl-CoA <=> H2O + trans,cis,cis-2,11,14-eicosatrienoyl-CoA  (endoplasmic reticulum)
   Genes: ELOVL1
   Evidence: PMID 10970790

256. RE3164R
   H+ + NADPH + trans,cis,cis-2,11,14-eicosatrienoyl-CoA <=> (11Z,14Z)-eicosadienoyl-CoA + NADP+  (endoplasmic reticulum)
   Genes: ELOVL1
   Evidence: PMID 10970790

257. RE3165R
   dihomo-gamma-linolenoyl-CoA + H+ + malonyl-CoA => CO2 + CoA + 3-oxo-docosa-cis,cis,cis-10,13,16-trienoyl-CoA  (endoplasmic reticulum)
   Genes: ELOVL5 or ELOVL1 or ELOVL6 or ELOVL2
   Evidence: PMID 10970790

258. RE3166R, EC 6.2.1.3
   H+ + NADPH + 3-oxo-docosa-cis,cis,cis-10,13,16-trienoyl-CoA <=> NADP+ + 3(S)-hydroxy-10,13,16-all-cis-docosatrienoyl-CoA  (endoplasmic reticulum)
   Genes: ELOVL1
   Evidence: PMID 10970790

259. RE3167R, EC 1.3.1.70
   3(S)-hydroxy-10,13,16-all-cis-docosatrienoyl-CoA <=> H2O + trans,cis,cis,cis-2,10,13,16-docosatetraenoyl-CoA  (endoplasmic reticulum)
   Genes: ELOVL1
   Evidence: PMID 10970790

260. RE3168R, EC 2.3.1.16
   H+ + NADPH + trans,cis,cis,cis-2,10,13,16-docosatetraenoyl-CoA <=> 10,13,16-docosatrienoyl-CoA + NADP+  (endoplasmic reticulum)
   Genes: ELOVL1
   Evidence: PMID 10970790

261. Transport of 2-Methylcrotonoyl Coenzyme A into Cytosol (2MB2COAc)
   tiglyl-CoA [mitochondria] <=> tiglyl-CoA [cytosol]
   Genes: DBI
   Evidence: PMID 20511713, 11859412, 16908521, 8001684

262. Production of Tiglylcarnitine (C51CPT1)
   L-carnitine + tiglyl-CoA <=> CoA + Tiglyl Carnitine  (cytosol)
   Genes: CPT1A or CPT1B
   Evidence: PMID 8930414, 14518824

263. Transport of (R)-3-Hydroxybutanoyl Coenzyme A into Cytosol (3HBCOARc)
   (R)-3-hydroxybutanoyl-CoA [mitochondria] <=> (R)-3-hydroxybutanoyl-CoA [cytosol]
   Genes: DBI
   Evidence: PMID 20511713, 11859412, 16908521, 8001684